# Cardiolipin Biosynthesis CL(i-12:0/a-17:0/19:0/i-21:0) (SMP0367071)

Organism: Homo sapiens
Category: Metabolite Pathway / Metabolic

## Reactions among these elements
1. Dihydroxyacetone phosphate + NADH => Glycerol 3-phosphate + NAD; catalysed by Glycerol-3-phosphate dehydrogenase [NAD(+)], cytoplasmic (GPD1)
2. Isododecanoyl-CoA + Glycerol 3-phosphate => Coenzyme A + LysoPA(i-12:0/0:0); catalysed by Glycerol-3-phosphate acyltransferase (GPAM)
3. LysoPA(i-12:0/0:0) + Anteisoheptadecanoyl-CoA => PA(i-12:0/a-17:0) + Coenzyme A; catalysed by 1-Acyl-sn-glycerol-3-phosphate acyltransferase epsilon (AGPAT5)
4. Cytidine triphosphate + PA(i-12:0/a-17:0) => Pyrophosphate + CDP-DG(i-12:0/a-17:0); catalysed by Phosphatidate cytidylyltransferase 2 (CDS2)
5. CDP-DG(i-12:0/a-17:0) + Glycerol 3-phosphate => PGP(i-12:0/a-17:0) + Cytidine monophosphate; catalysed by CDP-diacylglycerol--glycerol-3-phosphate 3-phosphatidyltransferase, mitochondrial (PGS1)

## Proteins
Glycerol-3-phosphate dehydrogenase [NAD(+)], cytoplasmic (GPD1, P21695); 1-Acyl-sn-glycerol-3-phosphate acyltransferase epsilon (AGPAT5, Q9NUQ2); Phosphatidate cytidylyltransferase 2 (CDS2, O95674); CDP-diacylglycerol--glycerol-3-phosphate 3-phosphatidyltransferase, mitochondrial (PGS1, Q32NB8); Phosphatidylglycerophosphatase and protein-tyrosine phosphatase 1 (PTPMT1, Q8WUK0); Cardiolipin synthase (CRLS1, Q9UJA2); Glycerol-3-phosphate acyltransferase

## Genes in the diagram
GPAM

## Metabolites
Anteisoheptadecanoyl-CoA; CDP-DG(i-12:0/a-17:0); Coenzyme A; Cytidine monophosphate; Cytidine triphosphate; Dihydroxyacetone phosphate; Glycerol 3-phosphate; Hydrogen Ion; Isododecanoyl-CoA; LysoPA(i-12:0/0:0); NAD; NADH; PA(i-12:0/a-17:0); PG(16:0/16:0); PGP(i-12:0/a-17:0); Phosphate; Pyrophosphate; Water

## Summary
Cardiolipin (CL) is an important component of the inner mitochondrial membrane where it constitutes about 20% of the total lipid composition. It is essential for the optimal function of numerous enzymes that are involved in mitochondrial energy metabolism (Wikipedia). Cardiolipin biosynthesis occurs mainly in the mitochondria, but there also exists an alternative synthesis route for CDP-diacylglycerol that takes place in the endoplasmic reticulum. This second route may supplement this pathway. All membrane-localized enzymes are coloured dark green in the image. First, dihydroxyacetone phosphate (or glycerone phosphate) from glycolysis is used by the cytosolic enzyme glycerol-3-phosphate dehydrogenase [NAD(+)] to synthesize sn-glycerol 3-phosphate. Second, the mitochondrial outer membrane enzyme glycerol-3-phosphate acyltransferase esterifies an acyl-group to the sn-1 position of sn-glycerol 3-phosphate to form 1-acyl-sn-glycerol 3-phosphate (lysophosphatidic acid or LPA). Third, the enzyme 1-acyl-sn-glycerol-3-phosphate acyltransferase converts LPA into phosphatidic acid (PA or 1,2-diacyl-sn-glycerol 3-phosphate) by esterifying an acyl-group to the sn-2 position of the glycerol backbone. PA is then transferred to the inner mitochondrial membrane to continue cardiolipin synthesis. Fourth, magnesium-dependent phosphatidate cytidylyltransferase catalyzes the conversion of PA into CDP-diacylglycerol. Fifth, CDP-diacylglycerol--glycerol-3-phosphate 3-phosphatidyltransferase synthesizes phosphatidylglycerophosphate (PGP). Sixth, phosphatidylglycerophosphatase and protein-tyrosine phosphatase dephosphorylates PGP to form phosphatidylglycerol (PG). Last, cardiolipin synthase catalyzes the synthesis of cardiolipin by transferring a phosphatidyl group from a second CDP-diacylglycerol to PG. It requires a divalent metal cation cofactor.

## References
PMID 16678169, PMID 21173190, PMID 22409430, PMID 16460752, PMID 24549054, PMID 7772607, PMID 14702039, PMID 17974005